A KEGG organism pathway
Organism: Spirosoma sp. KCTC 42546 (Prokaryotes > Bacteria > Bacteroidota > Spirosoma)
The steps and any description are KEGG's general ones. This genome's genes are matched to them by orthology.
Only part of this genome's gene assignments is listed here.

## Reaction sequence 1
Step 1: Sedoheptulose 7-phosphate <=> D-glycero-beta-D-manno-Heptose 7-phosphate (R05645, EC 5.3.1.28). Catalysed by D-sedoheptulose 7-phosphate isomerase: lpcA (EXU85_02095), EXU85_13845.
Step 2: D-glycero-beta-D-manno-Heptose 7-phosphate => D-glycero-beta-D-manno-Heptose 1,7-bisphosphate. ATP + D-glycero-beta-D-manno-Heptose 7-phosphate <=> ADP + D-glycero-beta-D-manno-Heptose 1,7-bisphosphate (R05646, EC 2.7.1.167). Catalysed by D-glycero-beta-D-manno-heptose-7-phosphate kinase: EXU85_04060.
Step 3: D-glycero-beta-D-manno-Heptose 1,7-bisphosphate => D-glycero-beta-D-manno-Heptose 1-phosphate. D-glycero-beta-D-manno-Heptose 1,7-bisphosphate + H2O <=> D-glycero-beta-D-manno-Heptose 1-phosphate + Orthophosphate (R05647, EC 3.1.3.82). Catalysed by D-glycero-D-manno-heptose 1,7-bisphosphate phosphatase: EXU85_34670.
Step 4: D-glycero-beta-D-manno-Heptose 1-phosphate => ADP-D-glycero-beta-D-manno-heptose. ATP + D-glycero-beta-D-manno-Heptose 1-phosphate <=> Diphosphate + ADP-D-glycero-beta-D-manno-heptose (R05644, EC 2.7.7.70). Catalysed by D-glycero-beta-D-manno-heptose 1-phosphate adenylyltransferase: rfaE2 (EXU85_26860).
Step 5: ADP-D-glycero-beta-D-manno-heptose <=> ADP-L-glycero-beta-D-manno-heptose (R05176, EC 5.1.3.20). Catalysed by ADP-L-glycero-D-manno-heptose 6-epimerase: rfaD (EXU85_27760).

## Reaction sequence 2
Step 1: D-Fructose 6-phosphate <=> D-Mannose 6-phosphate. D-Mannose 6-phosphate <=> D-Fructose 6-phosphate (R00772, EC 5.3.1.8). Catalysed by mannose-6-phosphate isomerase: EXU85_06305.
Step 2: D-Mannose 6-phosphate <=> D-Mannose 1-phosphate (R01818, EC 5.4.2.8). Catalysed by phosphomannomutase: glmM (EXU85_19465).
Step 3: D-Mannose 1-phosphate => GDP-mannose. GTP + D-Mannose 1-phosphate <=> Diphosphate + GDP-mannose (R00885, EC 2.7.7.13). Catalysed by mannose-1-phosphate guanylyltransferase: EXU85_00975.
Step 4: GDP-mannose => GDP-4-dehydro-6-deoxy-D-mannose. GDP-mannose <=> GDP-4-dehydro-6-deoxy-D-mannose + H2O (R00888, EC 4.2.1.47). Catalysed by GDPmannose 4,6-dehydratase: gmd (EXU85_00140), EXU85_32645.
Step 5: GDP-4-dehydro-6-deoxy-D-mannose => GDP-4-amino-4,6-dideoxy-alpha-D-mannose. GDP-4-amino-4,6-dideoxy-alpha-D-mannose + 2-Oxoglutarate <=> GDP-4-dehydro-6-deoxy-D-mannose + L-Glutamate (R10460, EC 2.6.1.102). Catalysed by perosamine synthetase: EXU85_24715.

## Reaction sequence 3
Step 1: D-Ribulose 5-phosphate => D-Arabinose 5-phosphate. D-Arabinose 5-phosphate <=> D-Ribulose 5-phosphate (R01530, EC 5.3.1.13). Catalysed by arabinose-5-phosphate isomerase: EXU85_31565.
Step 2: D-Arabinose 5-phosphate => 3-Deoxy-D-manno-octulosonate 8-phosphate. 3-Deoxy-D-manno-octulosonate 8-phosphate + Orthophosphate <=> Phosphoenolpyruvate + D-Arabinose 5-phosphate + H2O (R03254, EC 2.5.1.55). Catalysed by 2-dehydro-3-deoxyphosphooctonate aldolase (KDO 8-P synthase): EXU85_18815.
Step 3: 3-Deoxy-D-manno-octulosonate 8-phosphate => 3-Deoxy-D-manno-octulosonate. 3-Deoxy-D-manno-octulosonate 8-phosphate + H2O <=> 3-Deoxy-D-manno-octulosonate + Orthophosphate (R03350, EC 3.1.3.45). Catalysed by 3-deoxy-D-manno-octulosonate 8-phosphate phosphatase (KDO 8-P phosphatase): EXU85_02915, EXU85_18810.
Step 4: 3-Deoxy-D-manno-octulosonate => CMP-3-deoxy-D-manno-octulosonate. CTP + 3-Deoxy-D-manno-octulosonate <=> Diphosphate + CMP-3-deoxy-D-manno-octulosonate (R03351, EC 2.7.7.38). Catalysed by 3-deoxy-manno-octulosonate cytidylyltransferase (CMP-KDO synthetase): kdsB (EXU85_18805).

## Reaction sequence 4
Step 1: D-Glucose 1-phosphate => dTDP-glucose. dTTP + D-Glucose 1-phosphate <=> Diphosphate + dTDP-glucose (R02328, EC 2.7.7.24). Catalysed by glucose-1-phosphate thymidylyltransferase: rfbA (EXU85_02145).
Step 2: dTDP-glucose => dTDP-4-oxo-6-deoxy-D-glucose. dTDP-glucose <=> dTDP-4-oxo-6-deoxy-D-glucose + H2O (R06513, EC 4.2.1.46). Catalysed by dTDP-glucose 4,6-dehydratase: rfbB (EXU85_02150), EXU85_27830.
Step 3: dTDP-4-oxo-6-deoxy-D-glucose <=> dTDP-4-dehydro-beta-L-rhamnose (R06514, EC 5.1.3.13). Catalysed by dTDP-4-dehydrorhamnose 3,5-epimerase: rfbC (EXU85_07520), EXU85_13595.
Step 4: dTDP-4-dehydro-beta-L-rhamnose => dTDP-L-rhamnose. dTDP-L-rhamnose + NADP+ <=> dTDP-4-dehydro-beta-L-rhamnose + NADPH + H+ (R02777, EC 1.1.1.133). Catalysed by dTDP-4-dehydrorhamnose reductase: EXU85_32270.

## Reaction sequence 5
Step 1: alpha-D-Glucose => alpha-D-Glucose 6-phosphate. ATP + alpha-D-Glucose <=> ADP + alpha-D-Glucose 6-phosphate (R01786, EC 2.7.1.2). Catalysed by glucokinase: EXU85_00125, EXU85_08220, EXU85_13850, EXU85_21310.
Step 2: alpha-D-Glucose 6-phosphate => D-Glucose 1-phosphate. D-Glucose 1-phosphate <=> alpha-D-Glucose 6-phosphate (R00959, EC 5.4.2.2). Catalysed by phosphoglucomutase: EXU85_09700.
Step 3: D-Glucose 1-phosphate => UDP-glucose. UTP + D-Glucose 1-phosphate <=> Diphosphate + UDP-glucose (R00289, EC 2.7.7.9). Catalysed by UTP--glucose-1-phosphate uridylyltransferase: galU (EXU85_05950), EXU85_21675.

## Reaction sequence 6
Step 1: UDP-glucose <=> UDP-alpha-D-galactose (R00291, EC 5.1.3.2). Catalysed by UDP-glucose 4-epimerase: galE (EXU85_02155), EXU85_32630.
Step 2: UDP-alpha-D-galactose <=> UDP-alpha-D-galactofuranose (R00505, EC 5.4.99.9). Catalysed by UDP-galactopyranose mutase: glf (EXU85_00635).

## Reaction sequence 7 (genes listed for only part of it)
Step 1: D-Fructose 6-phosphate => D-Glucosamine 6-phosphate. L-Glutamine + D-Fructose 6-phosphate <=> L-Glutamate + D-Glucosamine 6-phosphate (R00768, EC 2.6.1.16). Catalysed by glutamine---fructose-6-phosphate transaminase (isomerizing): glmS (EXU85_29170).
Step 2: D-Glucosamine 6-phosphate => alpha-D-Glucosamine 1-phosphate. Reaction R02060.
Step 3: alpha-D-Glucosamine 1-phosphate => N-Acetyl-alpha-D-glucosamine 1-phosphate. Reaction R05332.
Step 4: N-Acetyl-alpha-D-glucosamine 1-phosphate => UDP-N-acetyl-alpha-D-glucosamine. Reaction R00416.
Step 5: UDP-N-acetyl-alpha-D-glucosamine => UDP-N-acetyl-3-(1-carboxyvinyl)-D-glucosamine. Phosphoenolpyruvate + UDP-N-acetyl-alpha-D-glucosamine <=> UDP-N-acetyl-3-(1-carboxyvinyl)-D-glucosamine + Orthophosphate (R00660, EC 2.5.1.7). Catalysed by UDP-N-acetylglucosamine 1-carboxyvinyltransferase: murA (EXU85_04135).
Step 6: UDP-N-acetyl-3-(1-carboxyvinyl)-D-glucosamine => UDP-N-acetylmuramate. UDP-N-acetylmuramate + NAD+ <=> UDP-N-acetyl-3-(1-carboxyvinyl)-D-glucosamine + NADH + H+ (R03191, EC 1.3.1.98). Catalysed by UDP-N-acetylmuramate dehydrogenase: murB (EXU85_00130). Alternatively: UDP-N-acetylmuramate + NADP+ <=> UDP-N-acetyl-3-(1-carboxyvinyl)-D-glucosamine + NADPH + H+ (R03192, EC 1.3.1.98). Catalysed by UDP-N-acetylmuramate dehydrogenase: murB.

## Reaction sequence 8 (genes listed for only part of it)
Step 1: D-Glucose 1-phosphate => CDP-glucose. CTP + D-Glucose 1-phosphate <=> Diphosphate + CDP-glucose (R00956, EC 2.7.7.33). Catalysed by glucose-1-phosphate cytidylyltransferase: rfbF (EXU85_32640).
Step 2: CDP-glucose => CDP-4-dehydro-6-deoxy-D-glucose. CDP-glucose <=> CDP-4-dehydro-6-deoxy-D-glucose + H2O (R02426, EC 4.2.1.45). Catalysed by CDP-glucose 4,6-dehydratase: rfbG (EXU85_32635).
Step 3: CDP-4-dehydro-6-deoxy-D-glucose => CDP-4-dehydro-3,6-dideoxy-D-glucose. Reaction R03391 or R03392.
Step 4: CDP-4-dehydro-3,6-dideoxy-D-glucose => CDP-3,6-dideoxy-D-glucose. Reaction R04265.
Step 5: CDP-3,6-dideoxy-D-glucose <=> CDP-3,6-dideoxy-D-mannose (R04266, EC 5.1.3.10). Catalysed by CDP-paratose 2-epimerase: EXU85_09755, EXU85_33055.

## Reaction sequence 9 (genes listed for only part of it)
Step 1: UDP-N-acetyl-alpha-D-glucosamine => UDP-2-acetamido-2,6-dideoxy-beta-L-arabino-hexos-4-ulose. UDP-N-acetyl-alpha-D-glucosamine <=> UDP-2-acetamido-2,6-dideoxy-beta-L-arabino-hexos-4-ulose + H2O (R09697, EC 4.2.1.115). Catalysed by UDP-N-acetylglucosamine 4,6-dehydratase: pseB (EXU85_25840).
Step 2: UDP-2-acetamido-2,6-dideoxy-beta-L-arabino-hexos-4-ulose => UDP-4-amino-4,6-dideoxy-N-acetyl-beta-L-altrosamine. Reaction R09825.
Step 3: UDP-4-amino-4,6-dideoxy-N-acetyl-beta-L-altrosamine => UDP-2,4-bis(acetamido)-2,4,6-trideoxy-beta-L-altropyranose. Reaction R09842.
Step 4: UDP-2,4-bis(acetamido)-2,4,6-trideoxy-beta-L-altropyranose => 2,4-Bis(acetamido)-2,4,6-trideoxy-beta-L-altropyranose. UDP-2,4-bis(acetamido)-2,4,6-trideoxy-beta-L-altropyranose + H2O <=> 2,4-Bis(acetamido)-2,4,6-trideoxy-beta-L-altropyranose + UDP (R09834, EC 3.6.1.57). Catalysed by UDP-2,4-diacetamido-2,4,6-trideoxy-beta-L-altropyranose hydrolase: pseG (EXU85_25855).
Step 5: 2,4-Bis(acetamido)-2,4,6-trideoxy-beta-L-altropyranose => Pseudaminic acid. Reaction R09841.
Step 6: Pseudaminic acid => CMP-pseudaminic acid. Pseudaminic acid + CTP <=> CMP-pseudaminic acid + Diphosphate (R09843, EC 2.7.7.81). Catalysed by pseudaminic acid cytidylyltransferase: pseF (EXU85_25850).

## Reaction sequence 10 (genes listed for only part of it)
Step 1: Sedoheptulose 7-phosphate <=> D-glycero-alpha-D-manno-Heptose 7-phosphate (R09769, EC 5.3.1.28). Catalysed by D-sedoheptulose 7-phosphate isomerase: lpcA, EXU85_13845.
Step 2: D-glycero-alpha-D-manno-Heptose 7-phosphate => D-glycero-alpha-D-manno-Heptose 1,7-bisphosphate. Reaction R09770.
Step 3: D-glycero-alpha-D-manno-Heptose 1,7-bisphosphate => D-glycero-alpha-D-manno-Heptose 1-phosphate. D-glycero-alpha-D-manno-Heptose 1,7-bisphosphate + H2O <=> D-glycero-alpha-D-manno-Heptose 1-phosphate + Orthophosphate (R09771, EC 3.1.3.83). Catalysed by D-glycero-D-manno-heptose 1,7-bisphosphate phosphatase: EXU85_34670.
Step 4: D-glycero-alpha-D-manno-Heptose 1-phosphate => GDP-D-glycero-alpha-D-manno-heptose. Reaction R09772.

## Reaction sequence 11 (genes listed for only part of it)
Step 1: UDP-N-acetyl-alpha-D-glucosamine => UDP-N-acetyl-2-amino-2-deoxy-D-glucuronate. UDP-N-acetyl-alpha-D-glucosamine + 2 NAD+ + H2O <=> UDP-N-acetyl-2-amino-2-deoxy-D-glucuronate + 2 NADH + 2 H+ (R00421, EC 1.1.1.136). Catalysed by UDP-N-acetyl-D-glucosamine/UDP-N-acetyl-D-galactosamine dehydrogenase: EXU85_29955.
Step 2: UDP-N-acetyl-2-amino-2-deoxy-D-glucuronate <=> UDP-N-acetyl-D-galactosaminuronic acid. Reaction R08706.
Step 3: From the substrate of step 1: UDP-N-acetyl-alpha-D-glucosamine <=> UDP-N-acetyl-D-galactosamine. Reaction R00418.
Step 4: UDP-N-acetyl-D-galactosamine => UDP-N-acetyl-D-galactosaminuronic acid. UDP-N-acetyl-D-galactosamine + 2 NAD+ + H2O <=> UDP-N-acetyl-D-galactosaminuronic acid + 2 NADH + 2 H+ (R06894, EC 1.1.1.-). Catalysed by UDP-N-acetyl-D-glucosamine/UDP-N-acetyl-D-galactosamine dehydrogenase: EXU85_29955.

## Reaction sequence 12 (genes listed for only part of it)
Step 1: myo-Inositol => D-Glucuronate. myo-Inositol + Oxygen <=> D-Glucuronate + H2O (R01184, EC 1.13.99.1). Catalysed by inositol oxygenase: EXU85_34005.
Step 2: D-Glucuronate => D-Glucuronate 1-phosphate. ATP + D-Glucuronate <=> ADP + D-Glucuronate 1-phosphate (R01476, EC 2.7.1.43). Catalysed by glucuronokinase: EXU85_05945.
Step 3: D-Glucuronate 1-phosphate => UDP-glucuronate. Reaction R01381.

## Further reactions
- UDP-N-acetyl-2-amino-2-deoxy-D-glucuronate => UDP-2-acetamido-2-deoxy-alpha-D-ribo-hex-3-uluronate. UDP-N-acetyl-2-amino-2-deoxy-D-glucuronate + NAD+ <=> UDP-2-acetamido-2-deoxy-alpha-D-ribo-hex-3-uluronate + NADH + H+ (R10140, EC 1.1.1.335). Catalysed by UDP-N-acetyl-2-amino-2-deoxyglucuronate dehydrogenase: EXU85_28890.
- 1,6-Anhydro-N-acetyl-beta-muramate => N-Acetylmuramic acid 6-phosphate. ATP + 1,6-Anhydro-N-acetyl-beta-muramate + H2O <=> ADP + N-Acetylmuramic acid 6-phosphate (R12755, EC 2.7.1.170). Catalysed by anhydro-N-acetylmuramic acid kinase: EXU85_01420.
- UDP-glucose => UDP-glucuronate. UDP-glucose + H2O + 2 NAD+ <=> UDP-glucuronate + 2 NADH + 2 H+ (R00286, EC 1.1.1.22). Catalysed by UDPglucose 6-dehydrogenase: EXU85_27835.
- alpha-D-Galactose => alpha-D-Galactose 1-phosphate. ATP + alpha-D-Galactose <=> ADP + alpha-D-Galactose 1-phosphate (R01092, EC 2.7.1.6). Catalysed by galactokinase: galK (EXU85_09510), EXU85_11030.
- GDP-4-dehydro-6-deoxy-D-mannose => GDP-L-fucose. GDP-L-fucose + NADP+ <=> GDP-4-dehydro-6-deoxy-D-mannose + NADPH + H+ (R05692, EC 1.1.1.271). Catalysed by GDP-L-fucose synthase: EXU85_01395.
- UDP-N-acetyl-alpha-D-glucosamine <=> UDP-N-acetyl-D-mannosamine (R00420, EC 5.1.3.14). Catalysed by UDP-N-acetylglucosamine 2-epimerase (non-hydrolysing): EXU85_29930.
- alpha-D-Glucose 6-phosphate <=> D-Fructose 6-phosphate (R13199, EC 5.3.1.9). Catalysed by glucose-6-phosphate isomerase: EXU85_23860.
- UDP-L-arabinose <=> UDP-L-arabinofuranose (R09009, EC 5.4.99.9). Catalysed by UDP-galactopyranose mutase: glf.
- D-Fructose => D-Fructose 6-phosphate. ATP + D-Fructose <=> ADP + D-Fructose 6-phosphate (R00760, EC 2.7.1.4). Catalysed by fructokinase: EXU85_07980, EXU85_10515, EXU85_12530, EXU85_23095, EXU85_30195.

The pathway described above: Biosynthesis of nucleotide sugars - Spirosoma sp. KCTC 42546
KEGG pathway spik01250
Class: Pathway map

## Modules complete in this genome
- CMP-KDO biosynthesis, ribulose-5P => CMP-KDO (M00063)
- ADP-LDmanHep biosynthesis, sedoheptulose-7P => ADP-LDmanHep (M00064)
- UDP-Glc biosynthesis, Glc => UDP-Glc (M00549)
- dTDP-L-Rha biosynthesis, Glc-1P => dTDP-L-Rha (M00793)
- GDP-L-Fuc biosynthesis, GDP-Man => GDP-L-Fuc (M01016)
- GDP-D-Rha4N biosynthesis, Fru-6P => GDP-D-Rha4N (M01006)
- UDP-Galf biosynthesis, UDP-Glc => UDP-Galf (M01004)
- GDP-Man biosynthesis, Fru-6P => GDP-Man (M01000)
